Taurine and hypotaurine metabolism in Mycoplasma bovis (strain Hubei-1)
Subsystem of Path2Models BMID000000140617, a genome-scale metabolic model of Mycoplasma bovis (strain Hubei-1). It holds 2 reactions and 8 genes.
The model assigns no subsystems; reactions are grouped by the KEGG pathway of their KEGG reaction, so a group may be only a fragment of its pathway. Arrows are two-way because the pipeline did not curate directions.

1. acetyl-CoA:phosphate acetyltransferase (MNXR4502_i), EC 2.3.1.8
   CoA + acetyl phosphate(2-) <-> acetyl-CoA(4-) + phosphate  (intracellular)
   Genes: MMB_0142 or MMB_0528 or MetaCyc_GHJX_147_MONOMER or MetaCyc_GHJX_553_MONOMER

2. ATP:acetate phosphotransferase (MNXR390_i), EC 2.7.2.1, 2.7.2.15
   acetyl phosphate(2-) + ADP <-> acetate + ATP  (intracellular)
   Genes: MMB_0143 or MMB_0529 or MetaCyc_GHJX_148_MONOMER or MetaCyc_GHJX_554_MONOMER